The Consensus Genome-Scale Metabolic Model of Yeast (hongzhonglu/digital_cell_course): Transport [c, e]
Organism: Saccharomyces cerevisiae S288C
210 reactions and 92 genes.

reaction | equation | compartment | EC | gene rule | PMID
ATPase, cytosolic | ATP [cytoplasm] + H2O [cytoplasm] => ADP [cytoplasm] + H+ [extracellular] + phosphate [cytoplasm] | several | 3.6.1.5, 3.6.3.6 | (PMP1 and PMP2 and PMA1) or (PMP1 and PMP2 and PMA2) or YND1 | 10409709
(R,R)-butanediol transport | (R,R)-2,3-butanediol [cytoplasm] <=> (R,R)-2,3-butanediol [extracellular] | several | - | - | 10938079
2-methylbutyl transport | 2-methylbutyl acetate [cytoplasm] => 2-methylbutyl acetate [extracellular] | several | - | - | 10653746
4-aminobutyrate transport | gamma-aminobutyrate [extracellular] + H+ [extracellular] => gamma-aminobutyrate [cytoplasm] + H+ [cytoplasm] | several | - | UGA4 or PUT4 | -
5-formyltetrahydrofolic acid transport | 5-formyltetrahydrofolic acid [extracellular] <=> 5-formyltetrahydrofolic acid [cytoplasm] | several | - | - | 8573145
acetic ester transport | ethyl acetate [cytoplasm] => ethyl acetate [extracellular] | several | - | - | 10653746
ammonia transport | ammonium [extracellular] <=> ammonium [cytoplasm] | several | - | ATO3 or MEP1 or MEP2 or MEP3 | 12966084
D-fructose transport | D-fructose [extracellular] => D-fructose [cytoplasm] | several | - | HXT15 or HXT7 or HXT6 or HXT3 or HXT13 or HXT10 or HXT4 or HXT1 or HXT5 or HXT8 or HXT9 or HXT16 or HXT2 or HXT17 or HXT11 | -
D-mannose transport | D-mannose [extracellular] + H+ [extracellular] => D-mannose [cytoplasm] + H+ [cytoplasm] | several | - | HXT15 or HXT7 or HXT1 or HXT6 or HXT3 or HXT13 or HXT10 or HXT5 or HXT8 or HXT9 or HXT16 or HXT17 or HXT11 | -
episterol transport | episterol [extracellular] <=> episterol [cytoplasm] | several | - | PDR11 or AUS1 | 12077145
ergosterol transport | ergosterol [extracellular] <=> ergosterol [cytoplasm] | several | - | PDR11 or AUS1 | 12077145
fecosterol transport | fecosterol [extracellular] <=> fecosterol [cytoplasm] | several | - | PDR11 or AUS1 | 12077145
folic acid transport | folate [extracellular] <=> folate [cytoplasm] | several | - | - | 15215118
glucose transport | D-glucose [extracellular] => D-glucose [cytoplasm] | several | - | HXT15 or MPH2 or HXT7 or HXT6 or HXT3 or STL1 or HXT13 or HXT10 or HXT4 or HXT1 or HXT5 or HXT8 or HXT9 or HXT16 or MPH3 or GAL2 or HXT2 or HXT17 or HXT11 or CIN10 | 10618490
glycine transport | H+ [extracellular] + L-glycine [extracellular] <=> H+ [cytoplasm] + L-glycine [cytoplasm] | several | - | AGP1 or GAP1 or TAT2 or PUT4 or DIP5 | 9573211
inositol transport | H+ [extracellular] + myo-inositol [extracellular] => H+ [cytoplasm] + myo-inositol [cytoplasm] | several | - | ITR1 or ITR2 | -
iron (II) transport | iron(2+) [extracellular] => iron(2+) [cytoplasm] | several | - | FET4 or FET3 | 9115232
isoamyl acetate transport | isoamyl acetate [cytoplasm] => isoamyl acetate [extracellular] | several | - | - | 10653746
isobutyl acetate transport | isobutyl acetate [cytoplasm] => isobutyl acetate [extracellular] | several | - | - | 10653746
L-alanine transport | H+ [extracellular] + L-alanine [extracellular] <=> H+ [cytoplasm] + L-alanine [cytoplasm] | several | - | AGP1 or GAP1 or PUT4 or DIP5 | 7495881, 9489675
L-asparagine transport | H+ [extracellular] + L-asparagine [extracellular] <=> H+ [cytoplasm] + L-asparagine [cytoplasm] | several | - | AGP1 or GNP1 or GAP1 or DIP5 | 8660458
L-aspartate transport | H+ [extracellular] + L-aspartate [extracellular] <=> H+ [cytoplasm] + L-aspartate [cytoplasm] | several | - | AGP3 or GAP1 or DIP5 | -
L-cystine transport | H+ [extracellular] + L-cysteine [extracellular] <=> H+ [cytoplasm] + L-cysteine [cytoplasm] | several | - | BAP2 or TAT1 or AGP1 or BAP3 or GNP1 or GAP1 or TAT2 | 9573211
L-glutamate transport | H+ [extracellular] + L-glutamate [extracellular] <=> H+ [cytoplasm] + L-glutamate [cytoplasm] | several | - | AGP1 or AGP3 or GAP1 or DIP5 | -
L-glutamine transport | H+ [extracellular] + L-glutamine [extracellular] <=> H+ [cytoplasm] + L-glutamine [cytoplasm] | several | - | AGP1 or GNP1 or GAP1 or DIP5 | -
L-histidine transport | H+ [extracellular] + L-histidine [extracellular] <=> H+ [cytoplasm] + L-histidine [cytoplasm] | several | - | TAT1 or HIP1 or GAP1 | -
L-isoleucine transport | H+ [extracellular] + L-isoleucine [extracellular] <=> H+ [cytoplasm] + L-isoleucine [cytoplasm] | several | - | BAP2 or TAT1 or AGP1 or BAP3 or GAP1 | -
L-leucine transport | H+ [extracellular] + L-leucine [extracellular] <=> H+ [cytoplasm] + L-leucine [cytoplasm] | several | - | BAP2 or TAT1 or AGP1 or BAP3 or GNP1 or GAP1 | -
L-methionine transport | H+ [extracellular] + L-methionine [extracellular] <=> H+ [cytoplasm] + L-methionine [cytoplasm] | several | - | BAP2 or AGP1 or BAP3 or GNP1 or MUP1 or MUP3 or GAP1 | -
L-phenylalanine transport | H+ [extracellular] + L-phenylalanine [extracellular] <=> H+ [cytoplasm] + L-phenylalanine [cytoplasm] | several | - | BAP2 or AGP1 or BAP3 or GAP1 or TAT2 | -
L-proline transport | H+ [extracellular] + L-proline [extracellular] <=> H+ [cytoplasm] + L-proline [cytoplasm] | several | - | GAP1 or PUT4 | -
L-serine transport | H+ [extracellular] + L-serine [extracellular] <=> H+ [cytoplasm] + L-serine [cytoplasm] | several | - | AGP1 or GNP1 or AGP3 or GAP1 or DIP5 or TMS1 | -
L-threonine transport | H+ [extracellular] + L-threonine [extracellular] <=> H+ [cytoplasm] + L-threonine [cytoplasm] | several | - | AGP1 or GNP1 or GAP1 | 9489675
L-tryptophan transport | H+ [extracellular] + L-tryptophan [extracellular] <=> H+ [cytoplasm] + L-tryptophan [cytoplasm] | several | - | BAP2 or TAT1 or BAP3 or GAP1 or TAT2 | 9573211
L-tyrosine transport | H+ [extracellular] + L-tyrosine [extracellular] <=> H+ [cytoplasm] + L-tyrosine [cytoplasm] | several | - | BAP2 or TAT1 or AGP1 or BAP3 or GAP1 or TAT2 | -
L-valine transport | H+ [extracellular] + L-valine [extracellular] <=> H+ [cytoplasm] + L-valine [cytoplasm] | several | - | BAP2 or TAT1 or AGP1 or BAP3 or GAP1 | -
lanosterol transport | lanosterol [extracellular] <=> lanosterol [cytoplasm] | several | - | PDR11 or AUS1 | 12077145
maltose transport | H+ [extracellular] + maltose [extracellular] => H+ [cytoplasm] + maltose [cytoplasm] | several | - | MAL31 or MPH2 or MAL11 or MPH3 | 7483839
phenethyl acetate transport | phenethyl acetate [cytoplasm] => phenethyl acetate [extracellular] | several | - | - | 10653746
phosphate transport | H+ [extracellular] + phosphate [extracellular] <=> H+ [cytoplasm] + phosphate [cytoplasm] | several | - | PHO89 or PHO87 or PHO90 or PHO84 or PHO91 | -
potassium transport | H+ [extracellular] + potassium [extracellular] <=> H+ [cytoplasm] + potassium [cytoplasm] | several | - | NHX1 or TRK1 | 3043197
putrescine transport | H+ [cytoplasm] + putrescine [extracellular] <=> H+ [extracellular] + putrescine [cytoplasm] | several | - | TPO1 or TPO4 | 9920864
S-adenosyl-L-methionine transport | H+ [extracellular] + S-adenosyl-L-methionine [extracellular] => H+ [cytoplasm] + S-adenosyl-L-methionine [cytoplasm] | several | - | SAM3 | -
sodium proton antiporter | H+ [extracellular] + sodium [cytoplasm] <=> H+ [cytoplasm] + sodium [extracellular] | several | - | NHX1 or NHA1 | -
spermidine transport | H+ [cytoplasm] + spermidine [extracellular] <=> H+ [extracellular] + spermidine [cytoplasm] | several | - | AGP2 or DUR3 or GAP1 or TPO1 or TPO4 or SAM3 | 17218313, 9920864
spermine transport | H+ [cytoplasm] + spermine [extracellular] <=> H+ [extracellular] + spermine [cytoplasm] | several | - | TPO2 or TPO1 or TPO4 or TPO3 | 9920864
sulfate uniport | sulphate [extracellular] => sulphate [cytoplasm] | several | - | SUL1 or SUL2 | -
taurine transport | taurine [cytoplasm] <=> taurine [extracellular] | several | - | - | 8293962
thiamine transport | H+ [extracellular] + thiamine [extracellular] => H+ [cytoplasm] + thiamine [cytoplasm] | several | - | THI7 or NRT1 or THI72 | -
uracil transport | H+ [extracellular] + uracil [extracellular] => H+ [cytoplasm] + uracil [cytoplasm] | several | - | FUR4 | -
urea transport | 2 H+ [extracellular] + urea [extracellular] <=> 2 H+ [cytoplasm] + urea [cytoplasm] | several | - | DUR3 | -
water diffusion | H2O [extracellular] <=> H2O [cytoplasm] | several | - | AQY2 or AQY1 | 9765289
2-isopropylmalate transport | 2-isopropylmalate [cytoplasm] <=> 2-isopropylmalate [extracellular] | several | - | - | -
2-methyl-1-butanol transport | 2-methylbutanol [cytoplasm] <=> 2-methylbutanol [extracellular] | several | - | - | -
2-methylbutanal transport | 2-methylbutanal [cytoplasm] <=> 2-methylbutanal [extracellular] | several | - | - | -
2-methylpropanal transport | isobutyraldehyde [cytoplasm] <=> isobutyraldehyde [extracellular] | several | - | - | -
2-phenylethanol transport | 2-phenylethanol [extracellular] <=> 2-phenylethanol [cytoplasm] | several | - | - | -
3-methyl-oxopentanoate trasport | (S)-3-methyl-2-oxopentanoate [extracellular] <=> (S)-3-methyl-2-oxopentanoate [cytoplasm] | several | - | - | -
3-methylbutanal transport | 3-methylbutanal [cytoplasm] <=> 3-methylbutanal [extracellular] | several | - | - | -
4-aminobenzoate transport | 4-aminobenzoate [cytoplasm] <=> 4-aminobenzoate [extracellular] | several | - | - | -
7,8-diaminononanoate transport | 7,8-diaminononanoate [extracellular] <=> 7,8-diaminononanoate [cytoplasm] | several | - | - | -
acetaldehyde transport | acetaldehyde [extracellular] <=> acetaldehyde [cytoplasm] | several | - | - | -
citrate transport | citrate [extracellular] <=> citrate [cytoplasm] | several | - | - | -
CO2 transport | CO2 [cytoplasm] <=> CO2 [extracellular] | several | - | - | -
D-glucosamine 6-phosphate uniport | alpha-D-glucosamine 6-phosphate [extracellular] <=> alpha-D-glucosamine 6-phosphate [cytoplasm] | several | - | - | -
deoxyadenosine transport | 2'-deoxyadenosine [extracellular] => 2'-deoxyadenosine [cytoplasm] | several | - | - | -
deoxycytidine transport | deoxycytidine [extracellular] => deoxycytidine [cytoplasm] | several | - | - | -
deoxyguanosine transport | 2'-deoxyguanosine [extracellular] => 2'-deoxyguanosine [cytoplasm] | several | - | - | -
deoxyinosine transport | 2'-deoxyinosine [extracellular] => 2'-deoxyinosine [cytoplasm] | several | - | - | -
dTTP uniport | dTTP [extracellular] <=> dTTP [cytoplasm] | several | - | - | -
ethanol transport | ethanol [cytoplasm] <=> ethanol [extracellular] | several | - | - | -
myristate (n-C14:0) transport | myristate [extracellular] <=> myristate [cytoplasm] | several | - | - | -
formate transport | fumarate [extracellular] <=> fumarate [cytoplasm] | several | - | - | -
glycoaldehyde transport | glycolaldehyde [extracellular] <=> glycolaldehyde [cytoplasm] | several | - | - | -
guanosine transport | guanosine [extracellular] => guanosine [cytoplasm] | several | - | - | -
H+ diffusion | H+ [extracellular] => H+ [cytoplasm] | several | - | - | -
hypoxanthine transport | hypoxanthine [extracellular] <=> hypoxanthine [cytoplasm] | several | - | - | -
indole-3-acetaldehyde transport | indol-3-ylacetaldehyde [cytoplasm] <=> indol-3-ylacetaldehyde [extracellular] | several | - | - | -
inosine transport | inosine [extracellular] => inosine [cytoplasm] | several | - | - | -
isoamyl alcohol transport | isoamylol [cytoplasm] <=> isoamylol [extracellular] | several | - | - | -
isobutyl alcohol transport | isobutanol [cytoplasm] <=> isobutanol [extracellular] | several | - | - | -
L-arabinitol transport | L-arabinitol [extracellular] <=> L-arabinitol [cytoplasm] | several | - | - | -
L-homoserine transport | L-homoserine [extracellular] <=> L-homoserine [cytoplasm] | several | - | - | -
L-malate transport | (S)-malate [extracellular] <=> (S)-malate [cytoplasm] | several | - | - | -
alpha-ketoglutarate/malate transporter | (S)-malate [extracellular] + 2-oxoglutarate [cytoplasm] <=> (S)-malate [cytoplasm] + 2-oxoglutarate [extracellular] | several | - | - | -
2-oxoglutarate transport | 2-oxoglutarate [extracellular] <=> 2-oxoglutarate [cytoplasm] | several | - | - | -
L-sorbose transport | L-sorbose [extracellular] <=> L-sorbose [cytoplasm] | several | - | HXT15 or HXT7 or HXT6 or HXT3 or HXT13 or HXT10 or HXT4 or HXT5 or HXT8 or HXT9 or HXT16 or HXT17 or HXT11 | -
NMN transport | NMN [extracellular] => NMN [cytoplasm] | several | - | - | -
O2 transport | oxygen [extracellular] <=> oxygen [cytoplasm] | several | - | - | -
oxaloacetate transport | oxaloacetate [cytoplasm] <=> oxaloacetate [extracellular] | several | - | - | -
PAP uniport | adenosine 3',5'-bismonophosphate [extracellular] <=> adenosine 3',5'-bismonophosphate [cytoplasm] | several | - | - | -
phenylacetaldehyde transport | phenylacetaldehyde [cytoplasm] <=> phenylacetaldehyde [extracellular] | several | - | - | -
succinate transport | succinate [extracellular] <=> succinate [cytoplasm] | several | - | - | -
thymidine transport | thymidine [extracellular] <=> thymidine [cytoplasm] | several | - | - | -
trehalose transporter | H+ [cytoplasm] + trehalose [cytoplasm] <=> H+ [extracellular] + trehalose [extracellular] | several | - | MAL11 | 10957961
tryptophol transport | tryptophol [cytoplasm] <=> tryptophol [extracellular] | several | - | - | -
xanthine transport | 9H-xanthine [extracellular] <=> 9H-xanthine [cytoplasm] | several | - | - | -
xanthosine transport | xanthosine [extracellular] => xanthosine [cytoplasm] | several | - | - | -
xylitol transport | xylitol [extracellular] <=> xylitol [cytoplasm] | several | - | HXT15 or FPS1 | -
14-demethyllanosterol transport | 14-demethyllanosterol [extracellular] <=> 14-demethyllanosterol [cytoplasm] | several | - | - | -
ergosta-5,7,22,24(28)-tetraen-3beta-ol transport | ergosta-5,7,22,24(28)-tetraen-3beta-ol [extracellular] <=> ergosta-5,7,22,24(28)-tetraen-3beta-ol [cytoplasm] | several | - | - | -
octanoate (n-C8:0) transport | octanoate [extracellular] <=> octanoate [cytoplasm] | several | - | - | -
decanoate (n-C10:0) transport | decanoate [extracellular] <=> decanoate [cytoplasm] | several | - | - | -
Sodium transport ATPase 5 (EC 3.6.3.7) | ATP [cytoplasm] + H2O [cytoplasm] + sodium [cytoplasm] => ADP [cytoplasm] + H+ [cytoplasm] + phosphate [cytoplasm] + sodium [extracellular] | several | 3.6.3.7 | ENA5 or ENA2 or ENA1 | -
Broad-range acid phosphatase DET1 (EC 3.1.3.-) (Decreased ergosterol transport protein 1) | ATP [cytoplasm] + H2O [cytoplasm] + sterols [extracellular] <=> ADP [cytoplasm] + H+ [cytoplasm] + phosphate [cytoplasm] + sterols [cytoplasm] | several | 3.1.3.- | DET1 or YOL075C | -
Protein PNS1 (pH nine-sensitive protein 1) | choline [cytoplasm] <=> choline [extracellular] | several | - | PNS1 | -
glycerol 2-phosphate(2-) transport | glycerol 2-phosphate(2-) [extracellular] <=> glycerol 2-phosphate(2-) [cytoplasm] | several | - | - | -
L-Threonine phosphate transport in via proton symport | H+ [extracellular] + O-phospho-L-threonine [extracellular] <=> H+ [cytoplasm] + O-phospho-L-threonine [cytoplasm] | several | - | - | -
Guanosine transport via proton symport | H+ [extracellular] + guanosine 2'-monophosphate [extracellular] <=> H+ [cytoplasm] + guanosine 2'-monophosphate [cytoplasm] | several | - | - | -
Guanosine transport via proton symport(for 3'-GMP) | H+ [extracellular] + 3'-GMP [extracellular] <=> H+ [cytoplasm] + 3'-GMP [cytoplasm] | several | - | - | -
2-Phosphoglycolate transport in/out via proton symport | H+ [extracellular] + 2-phosphoglycolate [extracellular] <=> H+ [cytoplasm] + 2-phosphoglycolate [cytoplasm] | several | - | - | -
cysteamine S-phosphate transport via proton symport | cysteamine S-phosphate [extracellular] <=> cysteamine S-phosphate [cytoplasm] | several | - | - | -
2-aminobutyrate transport | H+ [extracellular] + 2-aminobutanoate [extracellular] <=> H+ [cytoplasm] + 2-aminobutanoate [cytoplasm] | several | - | - | -
Uridine 2'-phosphate transport in via proton symport | H+ [extracellular] + uridine 2'-phosphate [extracellular] <=> H+ [cytoplasm] + uridine 2'-phosphate [cytoplasm] | several | - | - | -
3'-UMP transport in via proton symport | H+ [extracellular] + 3'-UMP [extracellular] <=> H+ [cytoplasm] + 3'-UMP [cytoplasm] | several | - | - | -
Gly-Met transport via proton symport | H+ [extracellular] + Gly-Met [extracellular] <=> H+ [cytoplasm] + Gly-Met [cytoplasm] | several | - | DAL5 or PTR2 | -
N-phosphocreatine transport | H+ [extracellular] + N-phosphocreatine [extracellular] <=> H+ [cytoplasm] + N-phosphocreatine [cytoplasm] | several | - | - | -
creatinine transport | H+ [extracellular] + creatinine [extracellular] <=> H+ [cytoplasm] + creatinine [cytoplasm] | several | - | - | -
L-arginine phosphate transport in/out via proton symport | H+ [extracellular] + N(omega)-phospho-L-arginine [extracellular] <=> H+ [cytoplasm] + N(omega)-phospho-L-arginine [cytoplasm] | several | - | - | -
Tripolyphosphate transport in via proton symport | H+ [extracellular] + triphosphate [extracellular] <=> H+ [cytoplasm] + triphosphate [cytoplasm] | several | - | - | -
Cytidine- 2'- Monophosphate transport in via proton symport | H+ [extracellular] + cytidine 2'-phosphate [extracellular] <=> H+ [cytoplasm] + cytidine 2'-phosphate [cytoplasm] | several | - | - | -
2',3'-Cyclic UMP transport in via proton symport | H+ [extracellular] + 2',3'-cyclic UMP [extracellular] <=> H+ [cytoplasm] + 2',3'-cyclic UMP [cytoplasm] | several | - | - | -
3-Sulfino-L-alanine transport via proton antiport | H+ [extracellular] + 3-sulfino-L-alanine [extracellular] <=> H+ [cytoplasm] + 3-sulfino-L-alanine [cytoplasm] | several | - | - | -
3AMP transport via diffusion (extracellular to periplasm) | 3'-AMP [extracellular] <=> 3'-AMP [cytoplasm] | several | - | - | -
Palatinose transport in via proton symport | H+ [extracellular] + 6-O-alpha-D-glucopyranosyl-D-fructofuranose [extracellular] <=> H+ [cytoplasm] + 6-O-alpha-D-glucopyranosyl-D-fructofuranose [cytoplasm] | several | - | - | -
Acetylcysteine transport via proton symport | H+ [extracellular] + N-acetyl-L-cysteine [extracellular] <=> H+ [cytoplasm] + N-acetyl-L-cysteine [cytoplasm] | several | - | - | -
etrathionate transport via diffusion | tetrathionate [extracellular] <=> tetrathionate [cytoplasm] | several | - | - | -
5-Dehydro-D-gluconate transport via proton symport | H+ [extracellular] + 5-dehydro-D-gluconate [extracellular] <=> H+ [cytoplasm] + 5-dehydro-D-gluconate [cytoplasm] | several | - | - | -
ala-L-asp-L transport via proton symport | H+ [extracellular] + Ala-Asp [extracellular] <=> H+ [cytoplasm] + Ala-Asp [cytoplasm] | several | - | DAL5 or PTR2 | -
2',3'-Cyclic CMP transport in via proton symport | H+ [extracellular] + 2',3'-cyclic CMP [extracellular] <=> H+ [cytoplasm] + 2',3'-cyclic CMP [cytoplasm] | several | - | - | -
Methanol diffusion | methanol [cytoplasm] => methanol [extracellular] | several | - | - | -
alpha-Methyl-D-glucoside transport via proton symport | H+ [extracellular] + methyl alpha-D-glucopyranoside [extracellular] <=> H+ [cytoplasm] + methyl alpha-D-glucopyranoside [cytoplasm] | several | - | - | -
D-tagatose uptake via diffusion | D-tagatose [extracellular] <=> D-tagatose [cytoplasm] | several | - | HXT15 or HXT7 or HXT6 or HXT3 or HXT13 or HXT10 or HXT4 or HXT1 or HXT5 or HXT8 or HXT9 or HXT16 or HXT2 or HXT17 or HXT11 | -
Ala-Gln transport via proton symport | H+ [extracellular] + Ala-Gln [extracellular] <=> H+ [cytoplasm] + Ala-Gln [cytoplasm] | several | - | DAL5 or PTR2 | -
Ala-Thr transport via proton symport (extracellular to cytosol) | H+ [extracellular] + Ala-Thr [extracellular] <=> H+ [cytoplasm] + Ala-Thr [cytoplasm] | several | - | DAL5 or PTR2 | -
Gly-Asn transport via proton symport (extracellular to cytosol) | H+ [extracellular] + Gly-Asn [extracellular] <=> H+ [cytoplasm] + Gly-Asn [cytoplasm] | several | - | DAL5 or PTR2 | -
glycerol 1-phosphate transport | glycerol 1-phosphate [extracellular] <=> glycerol 1-phosphate [cytoplasm] | several | - | - | -
D-O-Phosphoserine transport in/out via proton symport | H+ [extracellular] + O-phosphonatooxy-D-serine(2-) [extracellular] <=> H+ [cytoplasm] + O-phosphonatooxy-D-serine(2-) [cytoplasm] | several | - | - | -
L-alanyl-L-glutamate transport in via proton symport | H+ [extracellular] + Ala-Glu [extracellular] <=> H+ [cytoplasm] + Ala-Glu [cytoplasm] | several | - | DAL5 or PTR2 | -
L-Cysteate transport via proton symport | H+ [extracellular] + L-cysteate [extracellular] <=> H+ [cytoplasm] + L-cysteate [cytoplasm] | several | - | - | -
2-Hydroxyethanesulfonate transport via proton symport | H+ [extracellular] + 2-hydroxyethane-1-sulfonate [extracellular] <=> H+ [cytoplasm] + 2-hydroxyethane-1-sulfonate [cytoplasm] | several | - | - | -
3-Oxalomalate transport via proton symport | H+ [extracellular] + 3-oxalomalate(3-) [extracellular] <=> H+ [cytoplasm] + 3-oxalomalate(3-) [cytoplasm] | several | - | - | -
Gly-Gln transport via proton symport | H+ [extracellular] + Gly-Gln [extracellular] <=> H+ [cytoplasm] + Gly-Gln [cytoplasm] | several | - | DAL5 or PTR2 | -
N-Acetylmethionine transport via proton symport | H+ [extracellular] + N(alpha)-acetyl-L-methionine [extracellular] <=> H+ [cytoplasm] + N(alpha)-acetyl-L-methionine [cytoplasm] | several | - | - | -
Phosphotyrosine transport via proton symport | H+ [extracellular] + O(4)-phospho-L-tyrosine [extracellular] <=> H+ [cytoplasm] + O(4)-phospho-L-tyrosine [cytoplasm] | several | - | - | -
Ala-His transport via proton symport | H+ [extracellular] + Ala-His [extracellular] <=> H+ [cytoplasm] + Ala-His [cytoplasm] | several | - | DAL5 or PTR2 | -
thymidine 3-monophosphate transport | thymidine 3'-monophosphate [extracellular] <=> thymidine 3'-monophosphate [cytoplasm] | several | - | - | -
thymidine 5-monophosphate transport | thymidine 5'-monophosphate [extracellular] <=> thymidine 5'-monophosphate [cytoplasm] | several | - | - | -
Gly-Glu transport via proton symport (extracellular to cytosol) | H+ [extracellular] + Gly-Glu [extracellular] <=> H+ [cytoplasm] + Gly-Glu [cytoplasm] | several | - | DAL5 or PTR2 | -
23cGMP transport via diffusion (extracellular to periplasm) | 2',3'-cyclic GMP [extracellular] <=> 2',3'-cyclic GMP [cytoplasm] | several | - | - | -
D-Glycerate 2-phosphate transport in/out via proton symport | H+ [extracellular] + 2-phospho-D-glyceric acid [extracellular] <=> 2-phospho-D-glyceric acid [cytoplasm] + H+ [cytoplasm] | several | - | - | -
3-Phospho-D-glycerate transport in/out via proton symport | H+ [extracellular] + 3-phosphonato-D-glycerate(3-) [extracellular] <=> 3-phosphonato-D-glycerate(3-) [cytoplasm] + H+ [cytoplasm] | several | - | - | -
D-glucose 1-phosphate transport via diffusion | D-glucose 1-phosphate [extracellular] <=> D-glucose 1-phosphate [cytoplasm] | several | - | - | -
carbamoyl phosphate nuclear transport via diffusion | carbamoyl phosphate [extracellular] <=> carbamoyl phosphate [cytoplasm] | several | - | - | -
Met-Ala transport via proton symport (extracellular to cytosol) | H+ [extracellular] + Met-Ala [extracellular] <=> H+ [cytoplasm] + Met-Ala [cytoplasm] | several | - | DAL5 or PTR2 | -
O-Phospho-L-serine transport in via proton symport | H+ [extracellular] + 3-phospho-serine [extracellular] <=> 3-phospho-serine [cytoplasm] + H+ [cytoplasm] | several | - | - | -
GMP transport via proton symport | H+ [extracellular] + GMP [extracellular] <=> GMP [cytoplasm] + H+ [cytoplasm] | several | - | - | -
myo-inositol phosphate transport via diffusion (extracellular to periplasm) | myo-inositol hexakisphosphate [extracellular] <=> myo-inositol hexakisphosphate [cytoplasm] | several | - | - | -
D-glucose 6-phosphate transport | D-glucose 6-phosphate [extracellular] <=> D-glucose 6-phosphate [cytoplasm] | several | - | - | -
UMP transport | UMP [extracellular] <=> UMP [cytoplasm] | several | - | - | -
Phosphoenolpyruvate transport in via proton symport | H+ [extracellular] + phosphoenolpyruvate [extracellular] <=> H+ [cytoplasm] + phosphoenolpyruvate [cytoplasm] | several | - | - | -
Mannose 6-phosphate transport via diffusion (extracellular to periplasm) | D-mannose 6-phosphate [extracellular] <=> D-mannose 6-phosphate [cytoplasm] | several | - | - | -
6-Phospho-D-gluconate transport in/out via proton symport | H+ [extracellular] + 6-phospho-D-gluconate [extracellular] <=> 6-phospho-D-gluconate [cytoplasm] + H+ [cytoplasm] | several | - | - | -
MAN1P transport in/out via proton symport | H+ [extracellular] + D-mannose 1-phosphate [extracellular] <=> D-mannose 1-phosphate [cytoplasm] + H+ [cytoplasm] | several | - | - | -
Pyrophosphate transport in via proton symport | 2 H+ [extracellular] + diphosphate [extracellular] <=> diphosphate [cytoplasm] + 2 H+ [cytoplasm] | several | - | - | -
Choline phosphate intracellular transport | choline phosphate [extracellular] <=> choline phosphate [cytoplasm] | several | - | - | -
thiosulfate transport | thiosulfate [extracellular] <=> thiosulfate [cytoplasm] | several | - | - | -
AMP transport in/out via proton symport | H+ [extracellular] + AMP [extracellular] <=> AMP [cytoplasm] + H+ [cytoplasm] | several | - | - | -
23cAMP transport via diffusion (extracellular to periplasm) | 2',3'-cyclic AMP [extracellular] <=> 2',3'-cyclic AMP [cytoplasm] | several | - | - | -
Adenosine- 2'-Monophosphate transport in via proton symport | H+ [extracellular] + adenosine 2'-phosphate [extracellular] <=> adenosine 2'-phosphate [cytoplasm] + H+ [cytoplasm] | several | - | - | -
CMP transport in/out via proton symport | H+ [extracellular] + CMP [extracellular] <=> CMP [cytoplasm] + H+ [cytoplasm] | several | - | - | -
D-glucosamine transport via diffusion (extracellular to periplasm) | D-Glucosamine [extracellular] <=> D-Glucosamine [cytoplasm] | several | - | - | -
Dihydroxyacetone transport via facilitated diffusion | glycerone [extracellular] <=> glycerone [cytoplasm] | several | - | - | -
Ala-Leu transport via proton symport (extracellular to cytosol) | H+ [extracellular] + Ala-Leu [extracellular] <=> H+ [cytoplasm] + Ala-Leu [cytoplasm] | several | - | DAL5 or PTR2 | -
L-alanylglycine transport via proton antiport | H+ [extracellular] + Ala-Gly [extracellular] <=> H+ [cytoplasm] + Ala-Gly [cytoplasm] | several | - | DAL5 or PTR2 | -
N-acetyl-L-glutamate transport | N-acetyl-L-glutamate [extracellular] <=> N-acetyl-L-glutamate [cytoplasm] | several | - | - | -
Lipoamide transport via proton symport | H+ [extracellular] + lipoamide [extracellular] <=> H+ [cytoplasm] + lipoamide [cytoplasm] | several | - | - | -
L-methionine S-oxide transport via diffusion (extracellular) | L-Methionine S-oxide [extracellular] <=> L-Methionine S-oxide [cytoplasm] | several | - | - | -
Cysteamine transport via proton antiport | H+ [extracellular] + cysteamine [extracellular] <=> H+ [cytoplasm] + cysteamine [cytoplasm] | several | - | - | -
Ca(2+) transport | H+ [extracellular] + Ca(2+) [extracellular] <=> H+ [cytoplasm] + Ca(2+) [cytoplasm] | several | - | SMF1 | -
chloride transport | chloride [extracellular] <=> chloride [cytoplasm] | several | - | BOR1 | -
Cu2(+) transport | H+ [extracellular] + Cu2(+) [extracellular] <=> H+ [cytoplasm] + Cu2(+) [cytoplasm] | several | - | SMF1 | -
Mn(2+) transport | H+ [extracellular] + Mn(2+) [extracellular] <=> H+ [cytoplasm] + Mn(2+) [cytoplasm] | several | - | ALR1 | -
Zn(2+) transport | H+ [extracellular] + Zn(2+) [extracellular] <=> H+ [cytoplasm] + Zn(2+) [cytoplasm] | several | - | ZRT1 or ZRT2 | -
Mg(2+) transport | H+ [extracellular] + Mg(2+) [extracellular] <=> H+ [cytoplasm] + Mg(2+) [cytoplasm] | several | - | HIP1 or ALR1 | -
ethyl hexanoate transport | ethyl hexanoate [cytoplasm] <=> ethyl hexanoate [extracellular] | several | - | - | -
ethyl octanoate transport | ethyl octanoate [cytoplasm] <=> ethyl octanoate [extracellular] | several | - | - | -
ethyl butanoate transport | ethyl butanoate [cytoplasm] <=> ethyl butanoate [extracellular] | several | - | - | -
hexyl acetate transport | hexyl acetate [cytoplasm] => hexyl acetate [extracellular] | several | - | - | -
ethyl decanoate transport | ethyl decanoate [cytoplasm] => ethyl decanoate [extracellular] | several | - | - | -
propanal transport, cytosol | propanal [cytoplasm] <=> propanal [extracellular] | several | - | - | -
1-propyl alcohol transport, cytosol | propanol [cytoplasm] <=> propanol [extracellular] | several | - | - | -
methional transport, cytosol | methional [cytoplasm] <=> methional [extracellular] | several | - | - | -
methionol transport, cytosol | methionol [cytoplasm] <=> methionol [extracellular] | several | - | - | -
(4-hydroxyphenyl)acetaldehyde transport, cytosol | (4-hydroxyphenyl)acetaldehyde [cytoplasm] <=> (4-hydroxyphenyl)acetaldehyde [extracellular] | several | - | - | -
tyrosol transport, cytosol | tyrosol [cytoplasm] <=> tyrosol [extracellular] | several | - | - | -
tyrosyl acetate transport | tyrosyl acetate [cytoplasm] => tyrosyl acetate [extracellular] | several | - | - | -
methionyl acetate transport | methionyl acetate [cytoplasm] => methionyl acetate [extracellular] | several | - | - | -
propyl acetate transport | propyl acetate [cytoplasm] => propyl acetate [extracellular] | several | - | - | -
ethyl-(2S)-lactate transport | ethyl (2S)-lactate [cytoplasm] <=> ethyl (2S)-lactate [extracellular] | several | - | - | -
ethyl-(2R)-lactate transport | ethyl (2R)-lactate [cytoplasm] <=> ethyl (2R)-lactate [extracellular] | several | - | - | -
diethyl-succinate transport | diethyl succinate [cytoplasm] <=> diethyl succinate [extracellular] | several | - | - | -
monoethyl-succinate transport | monoethyl succinate [cytoplasm] <=> monoethyl succinate [extracellular] | several | - | - | -
ethyl-benzoate transport | ethyl benzoate [cytoplasm] <=> ethyl benzoate [extracellular] | several | - | - | -
ethyl-pyruvate transport | ethyl pyruvate [cytoplasm] <=> ethyl pyruvate [extracellular] | several | - | - | -
benzyl-acetate transport | benzyl acetate [cytoplasm] <=> benzyl acetate [extracellular] | several | - | - | -
ethyl-isobutyrate transport | ethyl isobutyrate [cytoplasm] <=> ethyl isobutyrate [extracellular] | several | - | - | -
ethyl-2-methylbutyrate transport | ethyl 2-methylbutyrate [cytoplasm] <=> ethyl 2-methylbutyrate [extracellular] | several | - | - | -
glycerol transport | glycerol [extracellular] + H+ [extracellular] => glycerol [cytoplasm] + H+ [cytoplasm] | several | - | STL1 or GUP1 or GUP2 | 15703210, 21623372
glycerol transport via channel | glycerol [cytoplasm] => glycerol [extracellular] | several | - | AQY3 or FPS1 | -

Genes: PMP1, PMP2, PMA1, PMA2, YND1, UGA4, PUT4, ATO3, MEP1, MEP2, MEP3, HXT15, HXT7, HXT6, HXT3, HXT13, HXT10, HXT4, HXT1, HXT5, HXT8, HXT9, HXT16, HXT2, HXT17, HXT11, PDR11, AUS1, MPH2, STL1, MPH3, GAL2, CIN10, GUP1, GUP2, AQY3, FPS1, AGP1, GAP1, TAT2, DIP5, ITR1, ITR2, FET4, FET3, GNP1, AGP3, BAP2, TAT1, BAP3, HIP1, MUP1, MUP3, TMS1, MAL31, MAL11, PHO89, PHO87, PHO90, PHO84, PHO91, NHX1, TRK1, TPO1, TPO4, SAM3, NHA1, AGP2, DUR3, TPO2, TPO3, SUL1, SUL2, THI7, NRT1, THI72, FUR4, AQY2, AQY1, ENA5, ENA2, ENA1, DET1, YOL075C, PNS1, DAL5, PTR2, SMF1, BOR1, ALR1, ZRT1, ZRT2